Path2Models BMID000000141168: Histidine metabolism
Organism: Acidithiobacillus caldus (strain SM-1)
10 reactions and 18 genes.
The model assigns no subsystems; reactions are grouped by the KEGG pathway of their KEGG reaction, so a group may be only a fragment of its pathway. Arrows are two-way because the pipeline did not curate directions.

- ATP + 5-phosphoribosyl diphosphate <=> diphosphate(3-) + 1-(5-phospho-D-ribosyl)-ATP in the intracellular. 1-(5-phospho-D-ribosyl)-ATP:diphosphate phospho-alpha-D-ribosyl-transferase (EC 2.4.2.17), encoded by hisG [Atc_0356] or ATC_RS08880 [Atc_1786] or MetaCyc_GJBS_358_MONOMER or MetaCyc_GJBS_1812_MONOMER.
- H(+) + diphosphate(3-) + 1-(5-phosphoribosyl)-5'-AMP <=> 1-(5-phospho-D-ribosyl)-ATP + H2O in the intracellular. Phosphoribosyl-ATP pyrophosphohydrolase (EC 3.6.1.31), encoded by hisIE [Atc_0349] or MetaCyc_GJBS_351_MONOMER.
- 3-(imidazol-4-yl)-2-oxopropyl phosphate(2-) + L-glutamate <=> L-histidinol phosphate(1-) + 2-oxoglutarate in the intracellular. 5-Amino-2-oxopentanoate:2-oxoglutarate aminotransferase (EC 2.6.1.9), encoded by hisC [Atc_0354] or hisC [Atc_1389] or MetaCyc_GJBS_356_MONOMER.
- L-histidinol(1+) + phosphate <=> L-histidinol phosphate(1-) + H2O in the intracellular. L-Histidinol-phosphate phosphohydrolase (EC 3.1.3.15), encoded by MetaCyc_GJBS_2426_MONOMER.
- 3-(imidazol-4-yl)-2-oxopropyl phosphate(2-) + H2O <=> D-erythro-1-(imidazol-4-yl)glycerol 3-phosphate(2-) in the intracellular. D-erythro-1-(Imidazol-4-yl)glycerol 3-phosphate hydro-lyase (EC 4.2.1.19), encoded by hisB [Atc_0353] or MetaCyc_GJBS_355_MONOMER.
- H(+) + D-erythro-1-(imidazol-4-yl)glycerol 3-phosphate(2-) + 5-amino-1-(5-phospho-D-ribosyl)imidazole-4-carboxamide(2-) + L-glutamate <=> 5-[(5-phospho-1-deoxy-D-ribulos-1-ylimino)methylamino]-1-(5-phospho-D-ribosyl)imidazole-4-carboxamide + L-glutamine zwitterion in the intracellular. R04558 (EC 2.4.2.-, 4.1.3.-), encoded by hisF [Atc_0350] or hisH [Atc_0352] or MetaCyc_GJBS_354_MONOMER.
- 1-(5-phospho-D-ribosyl)-5-[(5-phospho-D-ribosylamino)methylideneamino]imidazole-4-carboxamide(4-) <=> 5-[(5-phospho-1-deoxy-D-ribulos-1-ylimino)methylamino]-1-(5-phospho-D-ribosyl)imidazole-4-carboxamide in the intracellular. N-(5'-Phospho-D-ribosylformimino)-5-amino-1- (5''-phospho-D-ribosyl)-4-imidazolecarboxamide ketol-isomerase (EC 5.3.1.16), encoded by hisA [Atc_0351] or MetaCyc_GJBS_353_MONOMER.
- 1-(5-phospho-D-ribosyl)-5-[(5-phospho-D-ribosylamino)methylideneamino]imidazole-4-carboxamide(4-) <=> 1-(5-phosphoribosyl)-5'-AMP + H2O in the intracellular. 1-(5-phospho-D-ribosyl)-AMP 1,6-hydrolase (EC 3.5.4.19), encoded by hisIE [Atc_0349] or MetaCyc_GJBS_351_MONOMER.
- H2O + L-histidinal + NAD(+) <=> 2 H(+) + NADH(2-) + L-histidine zwitterion in the intracellular. L-histidinal:NAD+ oxidoreductase (EC 1.1.1.23), encoded by hisD [Atc_0355] or MetaCyc_GJBS_357_MONOMER.
- H(+) + NADH(2-) + L-histidinal <=> L-histidinol(1+) + NAD(+) in the intracellular. L-Histidinol:NAD+ oxidoreductase (EC 1.1.1.23), encoded by hisD [Atc_0355] or MetaCyc_GJBS_357_MONOMER.

Genes: hisG, ATC_RS08880, MetaCyc_GJBS_358_MONOMER, MetaCyc_GJBS_1812_MONOMER, hisD, MetaCyc_GJBS_357_MONOMER, hisC, MetaCyc_GJBS_356_MONOMER, hisB, MetaCyc_GJBS_355_MONOMER, hisA, MetaCyc_GJBS_353_MONOMER, hisIE, MetaCyc_GJBS_351_MONOMER, hisF, hisH, MetaCyc_GJBS_354_MONOMER, MetaCyc_GJBS_2426_MONOMER